Pathway: Carbon metabolism - Amycolatopsis roodepoortensis
KEGG pathway aroo01200
Organism: Amycolatopsis roodepoortensis (Prokaryotes > Bacteria > Actinomycetota > Amycolatopsis)
Projected from a reference pathway through KEGG orthologs, so not all of it need apply to this organism.
Class: Pathway map

Carbon metabolism is the most basic aspect of life. This map presents an overall view of central carbon metabolism, where the number of carbons is shown for each compound denoted by a circle, excluding a cofactor (CoA, CoM, THF, or THMPT) that is replaced by an asterisk. The map contains carbon utilization pathways of glycolysis (map00010), pentose phosphate pathway (map00030), and citrate cycle (map00020), and six known carbon fixation pathways (map00710 and map00720) as well as some pathways of methane metabolism (map00680). The six carbon fixation pathways are: (1) reductive pentose phosphate cycle (Calvin cycle) in plants and cyanobacteria that perform oxygenic photosynthesis, (2) reductive citrate cycle in photosynthetic green sulfur bacteria and some chemolithoautotrophs, (3) 3-hydroxypropionate bi-cycle in photosynthetic green nonsulfur bacteria, two variants of 4-hydroxybutyrate pathways in Crenarchaeota called (4) hydroxypropionate-hydroxybutyrate cycle and (5) dicarboxylate-hydroxybutyrate cycle, and (6) reductive acetyl-CoA pathway in methanogenic bacteria.

[Pentose phosphate pathway (Pentose phosphate cycle) (module M00004, complete in this genome)]
(1) beta-D-Glucose 6-phosphate => D-Glucono-1,5-lactone 6-phosphate. beta-D-Glucose 6-phosphate + NADP+ <=> D-Glucono-1,5-lactone 6-phosphate + NADPH + H+ (R02736, EC 1.1.1.363, 1.1.1.49). Catalysed by glucose-6-phosphate 1-dehydrogenase: zwf (NQK81_08115). Alternatively: beta-D-Glucose 6-phosphate + NAD+ <=> D-Glucono-1,5-lactone 6-phosphate + NADH + H+ (R10907, EC 1.1.1.363). Catalysed by glucose-6-phosphate 1-dehydrogenase: zwf.
(2) D-Glucono-1,5-lactone 6-phosphate => 6-Phospho-D-gluconate. D-Glucono-1,5-lactone 6-phosphate + H2O <=> 6-Phospho-D-gluconate (R02035, EC 3.1.1.31). Catalysed by 6-phosphogluconolactonase: pgl (NQK81_08125); 6-phosphogluconolactonase: NQK81_04265, NQK81_41445.
(3) 6-Phospho-D-gluconate => D-Ribulose 5-phosphate. 6-Phospho-D-gluconate + NADP+ <=> D-Ribulose 5-phosphate + CO2 + NADPH + H+ (R01528, EC 1.1.1.44). Catalysed by 6-phosphogluconate dehydrogenase: gndA (NQK81_20775), gnd (NQK81_25640). Alternatively: 6-Phospho-D-gluconate + NAD+ <=> D-Ribulose 5-phosphate + CO2 + NADH + H+ (R10221, EC 1.1.1.343). Catalysed by 6-phosphogluconate dehydrogenase: gndA, gnd.
(4) D-Ribulose 5-phosphate <=> D-Xylulose 5-phosphate (R01529, EC 5.1.3.1). Catalysed by ribulose-phosphate 3-epimerase: rpe (NQK81_08315).
(5) From the product of step 3: D-Ribulose 5-phosphate <=> D-Ribose 5-phosphate. D-Ribose 5-phosphate <=> D-Ribulose 5-phosphate (R01056, EC 5.3.1.6). Catalysed by ribose 5-phosphate isomerase B: NQK81_13035, NQK81_22465, NQK81_33745.
(6) D-Ribose 5-phosphate + D-Xylulose 5-phosphate <=> Sedoheptulose 7-phosphate + D-Glyceraldehyde 3-phosphate. Sedoheptulose 7-phosphate + D-Glyceraldehyde 3-phosphate <=> D-Ribose 5-phosphate + D-Xylulose 5-phosphate (R01641, EC 2.2.1.1). Catalysed by transketolase: tkt (NQK81_08100), NQK81_38420.
(7) Sedoheptulose 7-phosphate + D-Glyceraldehyde 3-phosphate <=> D-Erythrose 4-phosphate + D-Fructose 6-phosphate (R08575, EC 2.2.1.2). Catalysed by transaldolase: tal (NQK81_08105).
(8) D-Erythrose 4-phosphate + D-Xylulose 5-phosphate <=> D-Fructose 6-phosphate + D-Glyceraldehyde 3-phosphate. D-Fructose 6-phosphate + D-Glyceraldehyde 3-phosphate <=> D-Erythrose 4-phosphate + D-Xylulose 5-phosphate (R01067, EC 2.2.1.1). Catalysed by transketolase: tkt, NQK81_38420.
(9) D-Fructose 6-phosphate <=> alpha-D-Glucose 6-phosphate. alpha-D-Glucose 6-phosphate <=> D-Fructose 6-phosphate (R13199, EC 5.3.1.9). Catalysed by glucose-6-phosphate isomerase: NQK81_08110.
(10) alpha-D-Glucose 6-phosphate <=> beta-D-Glucose 6-phosphate (R02739, EC 5.3.1.9). Catalysed by glucose-6-phosphate isomerase: NQK81_08110.

[Glycolysis (Embden-Meyerhof pathway), glucose => pyruvate (module M00001, complete in this genome)]
(1) alpha-D-Glucose => alpha-D-Glucose 6-phosphate. ATP + alpha-D-Glucose <=> ADP + alpha-D-Glucose 6-phosphate (R01786, EC 2.7.1.2). Catalysed by glucokinase: NQK81_10265, NQK81_14545. Alternatively: Polyphosphate + alpha-D-Glucose <=> Polyphosphate + alpha-D-Glucose 6-phosphate (R02189, EC 2.7.1.63). Catalysed by polyphosphate glucokinase: NQK81_09425.
(2) alpha-D-Glucose 6-phosphate <=> D-Fructose 6-phosphate. Reaction R13199 (NQK81_08110), as in step 9 of module M00004.
(3) D-Fructose 6-phosphate => D-Fructose 1,6-bisphosphate. ATP + D-Fructose 6-phosphate <=> ADP + D-Fructose 1,6-bisphosphate (R00756, EC 2.7.1.11). Catalysed by ATP-dependent phosphofructokinase / diphosphate-dependent phosphofructokinase: NQK81_10225.
(4) D-Fructose 1,6-bisphosphate <=> Glycerone phosphate + D-Glyceraldehyde 3-phosphate (R01068, EC 4.1.2.13). Catalysed by fructose-bisphosphate aldolase, class II: fbaA (NQK81_24280), NQK81_40890.
(5) Glycerone phosphate <=> D-Glyceraldehyde 3-phosphate. D-Glyceraldehyde 3-phosphate <=> Glycerone phosphate (R01015, EC 5.3.1.1). Catalysed by triosephosphate isomerase (TIM): tpiA (NQK81_08145).
(6) D-Glyceraldehyde 3-phosphate <=> 3-Phospho-D-glyceroyl phosphate. D-Glyceraldehyde 3-phosphate + Orthophosphate + NAD+ <=> 3-Phospho-D-glyceroyl phosphate + NADH + H+ (R01061, EC 1.2.1.12). Catalysed by glyceraldehyde 3-phosphate dehydrogenase (phosphorylating): gap (NQK81_08155).
(7) 3-Phospho-D-glyceroyl phosphate <=> 3-Phospho-D-glycerate. ATP + 3-Phospho-D-glycerate <=> ADP + 3-Phospho-D-glyceroyl phosphate (R01512, EC 2.7.2.3). Catalysed by phosphoglycerate kinase: NQK81_08150.
(8) 3-Phospho-D-glycerate <=> 2-Phospho-D-glycerate. 2-Phospho-D-glycerate <=> 3-Phospho-D-glycerate (R01518, EC 5.4.2.11). Catalysed by 2,3-bisphosphoglycerate-dependent phosphoglycerate mutase: NQK81_18125, NQK81_20505.
(9) 2-Phospho-D-glycerate <=> Phosphoenolpyruvate. 2-Phospho-D-glycerate <=> Phosphoenolpyruvate + H2O (R00658, EC 4.2.1.11). Catalysed by enolase 1/2/3: eno (NQK81_31155).
(10) Phosphoenolpyruvate => Pyruvate. ATP + Pyruvate <=> ADP + Phosphoenolpyruvate (R00200, EC 2.7.1.40). Catalysed by pyruvate kinase: pyk (NQK81_10190).

[Citrate cycle (TCA cycle, Krebs cycle) (module M00009, complete in this genome)]
(1) Acetyl-CoA + Oxaloacetate <=> Citrate. Citrate + CoA <=> Acetyl-CoA + H2O + Oxaloacetate (R00351, EC 2.3.3.1). Catalysed by citrate synthase: NQK81_29385, NQK81_29565.
(2) Citrate => Isocitrate. Citrate <=> cis-Aconitate + H2O (R01325, EC 4.2.1.3). Catalysed by aconitate hydratase: NQK81_03760. Then: Isocitrate <=> cis-Aconitate + H2O (R01900, EC 4.2.1.3). Catalysed by aconitate hydratase: NQK81_03760. Alternatively: Citrate <=> Isocitrate (R01324, EC 4.2.1.3). Catalysed by aconitate hydratase: NQK81_03760.
(3) Isocitrate => 2-Oxoglutarate. Isocitrate + NADP+ <=> Oxalosuccinate + NADPH + H+ (R01899, EC 1.1.1.42). Catalysed by isocitrate dehydrogenase: NQK81_18695. Then: Oxalosuccinate <=> 2-Oxoglutarate + CO2 (R00268, EC 1.1.1.42). Catalysed by isocitrate dehydrogenase: NQK81_18695. Alternatively: Isocitrate + NADP+ <=> 2-Oxoglutarate + CO2 + NADPH + H+ (R00267, EC 1.1.1.42). Catalysed by isocitrate dehydrogenase: NQK81_18695.
(4) 2-Oxoglutarate + Enzyme N6-(lipoyl)lysine => [Dihydrolipoyllysine-residue succinyltransferase] S-succinyldihydrolipoyllysine. 2-Oxoglutarate + Thiamin diphosphate <=> 3-Carboxy-1-hydroxypropyl-ThPP + CO2 (R00621, EC 1.2.4.2). Catalysed by multifunctional 2-oxoglutarate metabolism enzyme: NQK81_32195. Then: 3-Carboxy-1-hydroxypropyl-ThPP + Enzyme N6-(lipoyl)lysine <=> [Dihydrolipoyllysine-residue succinyltransferase] S-succinyldihydrolipoyllysine + Thiamin diphosphate (R03316, EC 1.2.4.2). Catalysed by multifunctional 2-oxoglutarate metabolism enzyme: NQK81_32195. Alternatively: 2-Oxoglutarate + Enzyme N6-(lipoyl)lysine <=> [Dihydrolipoyllysine-residue succinyltransferase] S-succinyldihydrolipoyllysine + CO2 (R01700, EC 1.2.4.2). Catalysed by multifunctional 2-oxoglutarate metabolism enzyme: NQK81_32195.
(5) [Dihydrolipoyllysine-residue succinyltransferase] S-succinyldihydrolipoyllysine => Succinyl-CoA + Enzyme N6-(dihydrolipoyl)lysine. Succinyl-CoA + Enzyme N6-(dihydrolipoyl)lysine <=> CoA + [Dihydrolipoyllysine-residue succinyltransferase] S-succinyldihydrolipoyllysine (R02570, EC 2.3.1.61). Catalysed by multifunctional 2-oxoglutarate metabolism enzyme: NQK81_32195.
(6) Enzyme N6-(dihydrolipoyl)lysine => Enzyme N6-(lipoyl)lysine. Enzyme N6-(dihydrolipoyl)lysine + NAD+ <=> Enzyme N6-(lipoyl)lysine + NADH + H+ (R07618, EC 1.8.1.4). Catalysed by dihydrolipoyl dehydrogenase: lpdA (NQK81_14050), lpdA (NQK81_37940).
- Alternative to steps 4-5: 2-Oxoglutarate <=> Succinyl-CoA. 2 Reduced ferredoxin + Succinyl-CoA + CO2 + 2 H+ <=> 2 Oxidized ferredoxin + 2-Oxoglutarate + CoA (R01197, EC 1.2.7.11, 1.2.7.3). Catalysed by 2-oxoglutarate/2-oxoacid ferredoxin oxidoreductase subunit alpha: NQK81_20085; 2-oxoglutarate/2-oxoacid ferredoxin oxidoreductase subunit beta: NQK81_20090.
(7) Succinyl-CoA <=> Succinate. ATP + Succinate + CoA <=> ADP + Orthophosphate + Succinyl-CoA (R00405, EC 6.2.1.5). Catalysed by succinyl-CoA synthetase alpha subunit: sucD (NQK81_18890), sucD (NQK81_44185); succinyl-CoA synthetase beta subunit: sucC (NQK81_18895), sucC (NQK81_44190).
(8) Succinate <=> Fumarate. Quinone + Succinate <=> Hydroquinone + Fumarate (R02164, EC 1.3.5.1). Catalysed by succinate dehydrogenase flavoprotein subunit: NQK81_10650, sdhA (NQK81_18605); succinate dehydrogenase iron-sulfur subunit: NQK81_10645, NQK81_18610; succinate dehydrogenase cytochrome b subunit: sdhC (NQK81_18595); succinate dehydrogenase membrane anchor subunit: NQK81_18600.
(9) Fumarate <=> (S)-Malate. (S)-Malate <=> Fumarate + H2O (R01082, EC 4.2.1.2). Catalysed by fumarate hydratase, class I: NQK81_09605; fumarate hydratase, class II: NQK81_31600.
(10) (S)-Malate <=> Oxaloacetate. (S)-Malate + NAD+ <=> Oxaloacetate + NADH + H+ (R00342, EC 1.1.1.37). Catalysed by malate dehydrogenase: NQK81_00370.

[Glyoxylate cycle (module M00012, complete in this genome)]
(1) Acetyl-CoA + Oxaloacetate <=> Citrate. Reaction R00351 (NQK81_29385, NQK81_29565), as in step 1 of module M00009.
(2) Citrate => cis-Aconitate. Reaction R01325 (NQK81_03760), as in step 2 of module M00009.
(3) cis-Aconitate => Isocitrate. Reaction R01900 (NQK81_03760), as in step 2 of module M00009.
(4) Isocitrate => Glyoxylate. Isocitrate <=> Succinate + Glyoxylate (R00479, EC 4.1.3.1). Catalysed by isocitrate/methylisocitrate lyase: aceA (NQK81_34390).
(5) Acetyl-CoA + Glyoxylate => (S)-Malate. (S)-Malate + CoA <=> Acetyl-CoA + H2O + Glyoxylate (R00472, EC 2.3.3.9). Catalysed by malate synthase: aceB (NQK81_34395), aceB (NQK81_36860). Alternatively: L-Malyl-CoA <=> Acetyl-CoA + Glyoxylate (R00473, EC 4.1.3.24). Catalysed by malyl-CoA/(S)-citramalyl-CoA lyase: NQK81_25995. Then: L-Malyl-CoA + H2O <=> (S)-Malate + CoA (R10612). No gene is listed for this reaction.
(6) (S)-Malate <=> Oxaloacetate. Reaction R00342 (NQK81_00370), as in step 10 of module M00009.

[Entner-Doudoroff pathway, glucose-6P => glyceraldehyde-3P + pyruvate (module M00008, complete in this genome)]
(1) beta-D-Glucose 6-phosphate => D-Glucono-1,5-lactone 6-phosphate. Reaction R02736 (zwf), as in step 1 of module M00004.
(2) D-Glucono-1,5-lactone 6-phosphate => 6-Phospho-D-gluconate. Reaction R02035 (pgl, NQK81_04265, NQK81_41445), as in step 2 of module M00004.
(3) 6-Phospho-D-gluconate => 2-Dehydro-3-deoxy-6-phospho-D-gluconate. 6-Phospho-D-gluconate <=> 2-Dehydro-3-deoxy-6-phospho-D-gluconate + H2O (R02036, EC 4.2.1.12). Catalysed by phosphogluconate dehydratase: edd (NQK81_10665).
(4) 2-Dehydro-3-deoxy-6-phospho-D-gluconate <=> D-Glyceraldehyde 3-phosphate + Pyruvate (R05605, EC 4.1.2.14). Catalysed by 2-dehydro-3-deoxyphosphogluconate aldolase / (4S)-4-hydroxy-2-oxoglutarate aldolase: eda (NQK81_10670), NQK81_33315.

[Glycine cleavage system (module M00621, complete in this genome)]
(1) Glycine + Lipoylprotein <=> [Protein]-S8-aminomethyldihydrolipoyllysine + CO2 (R03425, EC 1.4.4.2). Catalysed by glycine cleavage system P protein (glycine dehydrogenase): gcvP (NQK81_03900), gcvP (NQK81_36365).
(2) [Protein]-S8-aminomethyldihydrolipoyllysine + Tetrahydrofolate <=> Dihydrolipoylprotein + 5,10-Methylenetetrahydrofolate + Ammonia (R04125, EC 2.1.2.10). Catalysed by glycine cleavage system T protein (aminomethyltransferase): gcvT (NQK81_36370).
(3) Dihydrolipoylprotein => Lipoylprotein. Dihydrolipoylprotein + NAD+ <=> Lipoylprotein + NADH + H+ (R03815, EC 1.8.1.4). Catalysed by dihydrolipoyl dehydrogenase: lpdA.
(4) From the substrate of step 2: Glycine + Tetrahydrofolate => Ammonia + 5,10-Methylenetetrahydrofolate. Glycine + Tetrahydrofolate + NAD+ <=> 5,10-Methylenetetrahydrofolate + Ammonia + CO2 + NADH + H+ (R01221, EC 1.4.1.27). Catalysed by glycine cleavage system P protein (glycine dehydrogenase): gcvP; dihydrolipoyl dehydrogenase: lpdA; glycine cleavage system T protein (aminomethyltransferase): gcvT; glycine cleavage system H protein: gcvH (NQK81_03930), gcvH (NQK81_36375).

[Serine biosynthesis, glycerate-3P => serine (module M00020, complete in this genome)]
(1) 3-Phospho-D-glycerate => 3-Phosphonooxypyruvate. 3-Phospho-D-glycerate + NAD+ <=> 3-Phosphonooxypyruvate + NADH + H+ (R01513, EC 1.1.1.95). Catalysed by D-3-phosphoglycerate dehydrogenase / 2-oxoglutarate reductase: NQK81_22460, serA (NQK81_34665).
(2) 3-Phosphonooxypyruvate => O-Phospho-L-serine. O-Phospho-L-serine + 2-Oxoglutarate <=> 3-Phosphonooxypyruvate + L-Glutamate (R04173, EC 2.6.1.52). Catalysed by phosphoserine aminotransferase: serC (NQK81_29325).
(3) O-Phospho-L-serine => L-Serine. O-Phospho-L-serine + H2O <=> L-Serine + Orthophosphate (R00582, EC 3.1.3.3). Catalysed by phosphoserine phosphatase: serB (NQK81_33275).

[Propanoyl-CoA metabolism, propanoyl-CoA => succinyl-CoA (module M00741, complete in this genome)]
(1) Propanoyl-CoA => (S)-Methylmalonyl-CoA. ATP + Propanoyl-CoA + HCO3- <=> ADP + Orthophosphate + (S)-Methylmalonyl-CoA (R01859, EC 6.4.1.3). Catalysed by propionyl-CoA carboxylase beta subunit: NQK81_05415; acetyl-CoA/propionyl-CoA/long-chain acyl-CoA carboxylase, biotin carboxylase, biotin carboxyl carrier protein: NQK81_18250; propionyl-CoA/long-chain acyl-CoA carboxylase carboxyl transferase subunit: NQK81_18200; acyl-CoA carboxylase epsilon subunit: NQK81_18205.
(2) (S)-Methylmalonyl-CoA => (R)-Methylmalonyl-CoA. (R)-Methylmalonyl-CoA <=> (S)-Methylmalonyl-CoA (R02765, EC 5.1.99.1). Catalysed by methylmalonyl-CoA/ethylmalonyl-CoA epimerase: mce (NQK81_33975).
(3) (R)-Methylmalonyl-CoA <=> Succinyl-CoA (R00833, EC 5.4.99.2). Catalysed by methylmalonyl-CoA mutase: scpA (NQK81_18340), NQK81_18345.

[Cysteine biosynthesis, serine => cysteine (module M00021, complete in this genome)]
(1) L-Serine => O-Acetyl-L-serine. L-Serine + Acetyl-CoA <=> O-Acetyl-L-serine + CoA (R00586, EC 2.3.1.30). Catalysed by serine O-acetyltransferase: NQK81_41870.
(2) O-Acetyl-L-serine + Hydrogen sulfide => L-Cysteine. O-Acetyl-L-serine + Hydrogen sulfide <=> L-Cysteine + Acetate (R00897, EC 2.5.1.47). Catalysed by cysteine synthase: NQK81_20300.

[Reductive pentose phosphate cycle (Calvin cycle) (module M00165, partly present)]
(1) CO2 + D-Ribulose 1,5-bisphosphate => 3-Phospho-D-glycerate. Reaction R00024. No gene is listed for this step.
(2) 3-Phospho-D-glycerate <=> 3-Phospho-D-glyceroyl phosphate. Reaction R01512 (NQK81_08150), as in step 7 of module M00001.
(3) 3-Phospho-D-glyceroyl phosphate <=> D-Glyceraldehyde 3-phosphate. Reaction R01061 (gap), as in step 6 of module M00001.
(4) D-Glyceraldehyde 3-phosphate <=> Glycerone phosphate. Reaction R01015 (tpiA), as in step 5 of module M00001.
(5) D-Glyceraldehyde 3-phosphate + Glycerone phosphate <=> D-Fructose 1,6-bisphosphate. Reaction R01068 (fbaA, NQK81_40890), as in step 4 of module M00001.
(6) D-Fructose 1,6-bisphosphate => D-Fructose 6-phosphate. D-Fructose 1,6-bisphosphate + H2O <=> D-Fructose 6-phosphate + Orthophosphate (R00762, EC 3.1.3.11). Catalysed by fructose-1,6-bisphosphatase II: glpX (NQK81_31615).
(7) D-Fructose 6-phosphate + D-Glyceraldehyde 3-phosphate <=> D-Erythrose 4-phosphate + D-Xylulose 5-phosphate. Reaction R01067 (tkt, NQK81_38420), as in step 8 of module M00004.
(8) D-Erythrose 4-phosphate + Glycerone phosphate => Sedoheptulose 1,7-bisphosphate. Sedoheptulose 1,7-bisphosphate <=> Glycerone phosphate + D-Erythrose 4-phosphate (R01829, EC 4.1.2.13). Catalysed by fructose-bisphosphate aldolase, class II: fbaA, NQK81_40890.
(9) From the product of step 7: D-Erythrose 4-phosphate + D-Fructose 6-phosphate <=> Sedoheptulose 7-phosphate + D-Glyceraldehyde 3-phosphate. Reaction R08575 (tal), as in step 7 of module M00004.
(10) From the product of step 8: Sedoheptulose 1,7-bisphosphate => Sedoheptulose 7-phosphate. Reaction R01845. No gene is listed for this step.
(11) Sedoheptulose 7-phosphate + D-Glyceraldehyde 3-phosphate <=> D-Ribose 5-phosphate + D-Xylulose 5-phosphate. Reaction R01641 (tkt, NQK81_38420), as in step 6 of module M00004.
(12) D-Ribose 5-phosphate <=> D-Ribulose 5-phosphate. Reaction R01056 (NQK81_13035, NQK81_22465, NQK81_33745), as in step 5 of module M00004.
(13) From the product of step 11: D-Xylulose 5-phosphate <=> D-Ribulose 5-phosphate. Reaction R01529 (rpe), as in step 4 of module M00004.
(14) D-Ribulose 5-phosphate => D-Ribulose 1,5-bisphosphate. Reaction R01523. No gene is listed for this step.

[Reductive citrate cycle (Arnon-Buchanan cycle) (module M00173, partly present)]
(1) Acetyl-CoA <=> Pyruvate. 2 Reduced ferredoxin + Acetyl-CoA + CO2 + 2 H+ <=> 2 Oxidized ferredoxin + Pyruvate + CoA (R01196, EC 1.2.7.11). Catalysed by 2-oxoglutarate/2-oxoacid ferredoxin oxidoreductase subunit alpha: NQK81_20085; 2-oxoglutarate/2-oxoacid ferredoxin oxidoreductase subunit beta: NQK81_20090.
(2) Pyruvate => Phosphoenolpyruvate. Reaction R00199 or R00206. No gene is listed for this step.
(3) Phosphoenolpyruvate => Oxaloacetate. Reaction R00345. No gene is listed for this step.
- Alternative to steps 2-3: Pyruvate => Oxaloacetate. ATP + Pyruvate + HCO3- <=> ADP + Orthophosphate + Oxaloacetate (R00344, EC 6.4.1.1). Catalysed by pyruvate carboxylase: NQK81_36125.
(4) Oxaloacetate <=> (S)-Malate. Reaction R00342 (NQK81_00370), as in step 10 of module M00009.
(5) (S)-Malate <=> Fumarate. Reaction R01082 (NQK81_09605, NQK81_31600), as in step 9 of module M00009.
(6) Fumarate <=> Succinate. Reaction R02164 (NQK81_10650, sdhA, NQK81_10645, NQK81_18610, sdhC, NQK81_18600), as in step 8 of module M00009.
(7) Succinate <=> Succinyl-CoA. Reaction R00405 (sucD, sucC), as in step 7 of module M00009.
(8) Succinyl-CoA <=> 2-Oxoglutarate. Reaction R01197 (NQK81_20085, NQK81_20090), as in the alternative to steps 4-5 of module M00009.
(9) 2-Oxoglutarate <=> Isocitrate. Reaction R00267 (NQK81_18695), as in step 3 of module M00009.
(10) Isocitrate => cis-Aconitate. Reaction R01900 (NQK81_03760), as in step 2 of module M00009.
(11) cis-Aconitate => Citrate. Reaction R01325 (NQK81_03760), as in step 2 of module M00009.
(12) Citrate => (3S)-Citryl-CoA. Reaction R01322. No gene is listed for this step.
(13) (3S)-Citryl-CoA => Oxaloacetate + Acetyl-CoA. Reaction R00354. No gene is listed for this step.

[Further reactions]
- Acetyl-CoA => Malonyl-CoA. ATP + Acetyl-CoA + HCO3- <=> ADP + Orthophosphate + Malonyl-CoA (R00742, EC 6.4.1.2). Catalysed by acetyl-CoA/propionyl-CoA/long-chain acyl-CoA carboxylase, biotin carboxylase, biotin carboxyl carrier protein: NQK81_18250.
- 3-Hydroxypropionyl-CoA => Propenoyl-CoA. 3-Hydroxypropionyl-CoA <=> Propenoyl-CoA + H2O (R03045, EC 4.2.1.17). Catalysed by 3-hydroxyacyl-CoA dehydrogenase / enoyl-CoA hydratase / 3-hydroxybutyryl-CoA epimerase: NQK81_32355.
- Propanoyl-CoA <=> L-erythro-3-Methylmalyl-CoA. Propanoyl-CoA + Glyoxylate <=> L-erythro-3-Methylmalyl-CoA (R00934, EC 4.1.3.24). Catalysed by malyl-CoA/(S)-citramalyl-CoA lyase: NQK81_25995.
- 3-Methylfumaryl-CoA => (3S)-Citramalyl-CoA. 3-Methylfumaryl-CoA + H2O <=> (3S)-Citramalyl-CoA (R09282, EC 4.2.1.153). Catalysed by 3-methylfumaryl-CoA hydratase: NQK81_42325.
- (3S)-Citramalyl-CoA <=> Acetyl-CoA + Pyruvate (R00237, EC 4.1.3.25). Catalysed by malyl-CoA/(S)-citramalyl-CoA lyase: NQK81_25995.
- Crotonoyl-CoA <=> (S)-3-Hydroxybutanoyl-CoA. (S)-3-Hydroxybutanoyl-CoA <=> Crotonoyl-CoA + H2O (R03026, EC 4.2.1.17). Catalysed by 3-hydroxyacyl-CoA dehydrogenase / enoyl-CoA hydratase / 3-hydroxybutyryl-CoA epimerase: NQK81_32355.
- (S)-3-Hydroxybutanoyl-CoA <=> Acetoacetyl-CoA. (S)-3-Hydroxybutanoyl-CoA + NAD+ <=> Acetoacetyl-CoA + NADH + H+ (R01975, EC 1.1.1.35). Catalysed by 3-hydroxyacyl-CoA dehydrogenase / enoyl-CoA hydratase / 3-hydroxybutyryl-CoA epimerase: NQK81_32355.
- Acetoacetyl-CoA <=> Acetyl-CoA. 2 Acetyl-CoA <=> CoA + Acetoacetyl-CoA (R00238, EC 2.3.1.16, 2.3.1.9). Catalysed by acetyl-CoA C-acetyltransferase: NQK81_02350, NQK81_09690, NQK81_09715, NQK81_09835, NQK81_24910, NQK81_31375, NQK81_32350, NQK81_33980.
- (2S)-Ethylmalonyl-CoA <=> (2R)-Ethylmalonyl-CoA (R09979, EC 5.1.99.1). Catalysed by methylmalonyl-CoA/ethylmalonyl-CoA epimerase: mce.
- (2R)-Ethylmalonyl-CoA <=> (2S)-Methylsuccinyl-CoA (R09292, EC 5.4.99.63). Catalysed by ethylmalonyl-CoA mutase: NQK81_33095.
- Hydrogen peroxide => Oxygen. 2 Hydrogen peroxide <=> Oxygen + 2 H2O (R00009, EC 1.11.1.6). Catalysed by catalase: NQK81_06720, NQK81_23290.
- Glycine => L-Serine. 5,10-Methylenetetrahydrofolate + Glycine + H2O <=> Tetrahydrofolate + L-Serine (R00945, EC 2.1.2.1). Catalysed by glycine hydroxymethyltransferase: NQK81_22770, NQK81_36380.
- (S)-Malate <=> Pyruvate. (S)-Malate + NAD+ <=> Pyruvate + CO2 + NADH + H+ (R00214, EC 1.1.1.38). Catalysed by malate dehydrogenase (oxaloacetate-decarboxylating): NQK81_29055, NQK81_32140.
- Acetate => Acetyl-CoA. ATP + Acetate + CoA <=> AMP + Diphosphate + Acetyl-CoA (R00235, EC 6.2.1.1). Catalysed by acetyl-CoA synthetase: NQK81_03985, acs (NQK81_23060), NQK81_44430.
- 10-Formyltetrahydrofolate => 5,10-Methenyltetrahydrofolate. 5,10-Methenyltetrahydrofolate + H2O <=> 10-Formyltetrahydrofolate + H+ (R01655, EC 3.5.4.9). Catalysed by methylenetetrahydrofolate dehydrogenase (NADP+) / methenyltetrahydrofolate cyclohydrolase: NQK81_00090; methenyltetrahydrofolate cyclohydrolase: NQK81_00095.
- 5,10-Methenyltetrahydrofolate => 5,10-Methylenetetrahydrofolate. 5,10-Methylenetetrahydrofolate + NADP+ <=> 5,10-Methenyltetrahydrofolate + NADPH (R01220, EC 1.5.1.5). Catalysed by methylenetetrahydrofolate dehydrogenase (NADP+) / methenyltetrahydrofolate cyclohydrolase: NQK81_00090.
- 5,10-Methylenetetrahydrofolate => 5-Methyltetrahydrofolate. 5-Methyltetrahydrofolate + NAD+ <=> 5,10-Methylenetetrahydrofolate + NADH + H+ (R07168, EC 1.5.1.54). Catalysed by methylenetetrahydrofolate reductase (NADH): NQK81_10760.
- Propanoyl-CoA => Propenoyl-CoA. Propanoyl-CoA + Oxygen <=> Propenoyl-CoA + Hydrogen peroxide (R12356, EC 1.3.3.6). Catalysed by acyl-CoA oxidase: NQK81_31505.
- 3-Oxopropanoate => Acetyl-CoA. 3-Oxopropanoate + CoA + NAD+ <=> Acetyl-CoA + CO2 + NADH + H+ (R00705, EC 1.2.1.18, 1.2.1.27). Catalysed by malonate-semialdehyde dehydrogenase (acetylating) / methylmalonate-semialdehyde dehydrogenase: NQK81_12160, NQK81_40820.
- 3-Oxopropanoate => Acetyl-CoA. 3-Oxopropanoate + CoA + NADP+ <=> Acetyl-CoA + CO2 + NADPH + H+ (R00706, EC 1.2.1.18). Catalysed by malonate-semialdehyde dehydrogenase (acetylating) / methylmalonate-semialdehyde dehydrogenase: NQK81_12160, NQK81_40820.
- 2-Dehydro-3-deoxy-D-gluconate => 2-Dehydro-3-deoxy-6-phospho-D-gluconate. ATP + 2-Dehydro-3-deoxy-D-gluconate <=> ADP + 2-Dehydro-3-deoxy-6-phospho-D-gluconate (R01541, EC 2.7.1.45). Catalysed by 2-dehydro-3-deoxygluconokinase: NQK81_41465.
- D-Ribose 5-phosphate <=> 5-Phospho-alpha-D-ribose 1-diphosphate. ATP + D-Ribose 5-phosphate <=> AMP + 5-Phospho-alpha-D-ribose 1-diphosphate (R01049, EC 2.7.6.1). Catalysed by ribose-phosphate pyrophosphokinase: NQK81_26020, NQK81_31010.
- 2-Oxoglutarate <=> L-Glutamate. L-Glutamate + NADP+ + H2O <=> 2-Oxoglutarate + Ammonia + NADPH + H+ (R00248, EC 1.4.1.3). Catalysed by glutamate dehydrogenase (NAD(P)+): NQK81_03830.
- L-Glutamate => L-threo-3-Methylaspartate. L-threo-3-Methylaspartate <=> L-Glutamate (R00262, EC 5.4.99.1). Catalysed by methylaspartate mutase sigma subunit: NQK81_06805; methylaspartate mutase epsilon subunit: NQK81_06800.
- (Z)-But-2-ene-1,2,3-tricarboxylate <=> (2S,3R)-3-Hydroxybutane-1,2,3-tricarboxylate. (2S,3R)-3-Hydroxybutane-1,2,3-tricarboxylate <=> (Z)-But-2-ene-1,2,3-tricarboxylate + H2O (R04425, EC 4.2.1.99). Catalysed by aconitate hydratase A / 2-methylisocitrate dehydratase: NQK81_03760.
- Pyruvate => Acetyl-CoA. Pyruvate + CoA + NAD+ <=> Acetyl-CoA + CO2 + NADH + H+ (R00209, EC 1.2.1.104). Catalysed by pyruvate dehydrogenase E1 component: aceE (NQK81_37730); dihydrolipoyl dehydrogenase: lpdA; pyruvate dehydrogenase E2 component (dihydrolipoyllysine-residue acetyltransferase): sucB (NQK81_37935).
- Butanoyl-CoA => Crotonoyl-CoA. Butanoyl-CoA + FAD <=> FADH2 + Crotonoyl-CoA (R01175, EC 1.3.3.6). Catalysed by acyl-CoA oxidase: NQK81_31505.
- Crotonoyl-CoA => Butanoyl-CoA. Butanoyl-CoA + NADP+ <=> Crotonoyl-CoA + NADPH + H+ (R09738, EC 1.3.1.86). Catalysed by crotonyl-CoA reductase: ccrA (NQK81_33960).
- (S)-3-Hydroxybutanoyl-CoA <=> Acetoacetyl-CoA. (S)-3-Hydroxybutanoyl-CoA + NADP+ <=> Acetoacetyl-CoA + NADPH + H+ (R01976, EC 1.1.1.157). Catalysed by 3-hydroxybutyryl-CoA dehydrogenase: NQK81_07585, NQK81_23545, NQK81_23880, NQK81_33190.
- 2-Oxoglutarate => Succinyl-CoA. 2-Oxoglutarate + CoA + NAD+ <=> Succinyl-CoA + CO2 + NADH + H+ (R08549, EC 1.2.1.105). Catalysed by dihydrolipoyl dehydrogenase: lpdA; multifunctional 2-oxoglutarate metabolism enzyme: NQK81_32195.
- alpha-D-Glucose 6-phosphate <=> beta-D-Fructose 6-phosphate (R02740, EC 5.3.1.9). Catalysed by glucose-6-phosphate isomerase: NQK81_08110.
- L-Serine => Ammonia + Pyruvate. L-Serine <=> Pyruvate + Ammonia (R00220, EC 4.3.1.17, 4.3.1.19). Catalysed by L-serine dehydratase: NQK81_36390; threonine dehydratase: NQK81_23485, NQK81_28755, ilvA (NQK81_34370), NQK81_36645, NQK81_39480.
- D-Gluconic acid => 6-Phospho-D-gluconate. ATP + D-Gluconic acid <=> ADP + 6-Phospho-D-gluconate (R01737, EC 2.7.1.12). Catalysed by gluconokinase: NQK81_17100.
- Formaldehyde => Formate. S-(Hydroxymethyl)glutathione + NAD+ <=> S-Formylglutathione + NADH + H+ (R06983, EC 1.1.1.284). Catalysed by S-(hydroxymethyl)glutathione dehydrogenase / alcohol dehydrogenase: NQK81_11555.
- D-Glucono-1,5-lactone => D-Gluconic acid. D-Glucono-1,5-lactone + H2O <=> D-Gluconic acid (R01519, EC 3.1.1.17). Catalysed by gluconolactonase: NQK81_38340.

[Modules complete in this genome]
- Serine biosynthesis, glycerate-3P => serine (M00020)
- Cysteine biosynthesis, serine => cysteine (M00021)
- Citrate cycle, first carbon oxidation, oxaloacetate => 2-oxoglutarate (M00010)
- Citrate cycle, second carbon oxidation, 2-oxoglutarate => oxaloacetate (M00011)
- Glyoxylate cycle (M00012)
- Glycolysis, core module involving three-carbon compounds (M00002)
- Pentose phosphate pathway (Pentose phosphate cycle) (M00004)
- PRPP biosynthesis, ribose-5P => PRPP (M00005)
- Pentose phosphate pathway, oxidative phase, glucose-6P => ribulose-5P (M00006)
- Glycolysis (Embden-Meyerhof pathway), glucose => pyruvate (M00001)
- Pentose phosphate pathway, non-oxidative phase, fructose-6P => ribose-5P (M00007)
- Entner-Doudoroff pathway, glucose-6P => glyceraldehyde-3P + pyruvate (M00008)
- Citrate cycle (TCA cycle, Krebs cycle) (M00009)
- Propanoyl-CoA metabolism, propanoyl-CoA => succinyl-CoA (M00741)
- Glycine cleavage system (M00621)
- Pyruvate oxidation, pyruvate => acetyl-CoA (M00307)
